Pathway: Biosynthesis of amino acids - Mycoplasmopsis glycophila
KEGG pathway mgly01230
Organism: Mycoplasmopsis glycophila (Prokaryotes > Bacteria > Mycoplasmatota > Mycoplasmopsis)
The steps and any description are KEGG's general ones. This genome's genes are matched to them by orthology.
Class: Pathway map

Glycolysis, core module involving three-carbon compounds (module M00002, complete in this genome):
1) Glycerone phosphate <=> D-Glyceraldehyde 3-phosphate. D-Glyceraldehyde 3-phosphate <=> Glycerone phosphate (R01015, EC 5.3.1.1). Catalysed by triosephosphate isomerase (TIM): tpiA (NCTC10194_00384).
2) D-Glyceraldehyde 3-phosphate <=> 3-Phospho-D-glyceroyl phosphate. D-Glyceraldehyde 3-phosphate + Orthophosphate + NAD+ <=> 3-Phospho-D-glyceroyl phosphate + NADH + H+ (R01061, EC 1.2.1.12). Catalysed by glyceraldehyde 3-phosphate dehydrogenase (phosphorylating): gap (NCTC10194_00619).
3) 3-Phospho-D-glyceroyl phosphate <=> 3-Phospho-D-glycerate. ATP + 3-Phospho-D-glycerate <=> ADP + 3-Phospho-D-glyceroyl phosphate (R01512, EC 2.7.2.3). Catalysed by phosphoglycerate kinase: pgk (NCTC10194_00379).
4) 3-Phospho-D-glycerate <=> 2-Phospho-D-glycerate. 2-Phospho-D-glycerate <=> 3-Phospho-D-glycerate (R01518, EC 5.4.2.12). Catalysed by 2,3-bisphosphoglycerate-independent phosphoglycerate mutase: pgm (NCTC10194_00606).
5) 2-Phospho-D-glycerate <=> Phosphoenolpyruvate. 2-Phospho-D-glycerate <=> Phosphoenolpyruvate + H2O (R00658, EC 4.2.1.11). Catalysed by enolase 1/2/3: eno (NCTC10194_00019).
6) Phosphoenolpyruvate => Pyruvate. ATP + Pyruvate <=> ADP + Phosphoenolpyruvate (R00200, EC 2.7.1.40). Catalysed by pyruvate kinase: pyk (NCTC10194_00125).

Formaldehyde assimilation, ribulose monophosphate pathway (module M00345, partly present):
1) D-Ribulose 5-phosphate + Formaldehyde <=> D-arabino-Hex-3-ulose 6-phosphate. Reaction R05338. No gene is listed for this step.
2) D-arabino-Hex-3-ulose 6-phosphate <=> D-Fructose 6-phosphate. Reaction R05339. No gene is listed for this step.
3) D-Fructose 6-phosphate <=> D-Fructose 1,6-bisphosphate. ATP + D-Fructose 6-phosphate <=> ADP + D-Fructose 1,6-bisphosphate (R00756, EC 2.7.1.11). Catalysed by 6-phosphofructokinase 1: pfkA (NCTC10194_00135).
4) D-Fructose 1,6-bisphosphate <=> D-Glyceraldehyde 3-phosphate. D-Fructose 1,6-bisphosphate <=> Glycerone phosphate + D-Glyceraldehyde 3-phosphate (R01068, EC 4.1.2.13). Catalysed by fructose-bisphosphate aldolase, class II: fba (NCTC10194_00267).

Further reactions:
L-Methionine => S-Adenosyl-L-methionine. Orthophosphate + Diphosphate + S-Adenosyl-L-methionine <=> ATP + L-Methionine + H2O (R00177, EC 2.5.1.6). Catalysed by S-adenosylmethionine synthetase: metK (NCTC10194_00543).
D-Xylulose 5-phosphate <=> D-Ribulose 5-phosphate. D-Ribulose 5-phosphate <=> D-Xylulose 5-phosphate (R01529, EC 5.1.3.1). Catalysed by ribulose-phosphate 3-epimerase: alsE (NCTC10194_00282).
D-Ribulose 5-phosphate <=> D-Ribose 5-phosphate. D-Ribose 5-phosphate <=> D-Ribulose 5-phosphate (R01056, EC 5.3.1.6). Catalysed by ribose 5-phosphate isomerase B: MCYN0787 (NCTC10194_00428).
D-Ribose 5-phosphate => 5-Phospho-alpha-D-ribose 1-diphosphate. ATP + D-Ribose 5-phosphate <=> AMP + 5-Phospho-alpha-D-ribose 1-diphosphate (R01049, EC 2.7.6.1). Catalysed by ribose-phosphate pyrophosphokinase: MCYN0105 (NCTC10194_00088).
L-Aspartate => L-Asparagine. ATP + L-Aspartate + Ammonia <=> AMP + Diphosphate + L-Asparagine (R00483, EC 6.3.1.1). Catalysed by aspartate--ammonia ligase: asnA (NCTC10194_00242).
Glycine <=> L-Serine. 5,10-Methylenetetrahydrofolate + Glycine + H2O <=> Tetrahydrofolate + L-Serine (R00945, EC 2.1.2.1). Catalysed by glycine hydroxymethyltransferase: MCYN0465 (NCTC10194_00549).

Modules complete in this genome:
Glycolysis, core module involving three-carbon compounds (M00002)
PRPP biosynthesis, ribose-5P => PRPP (M00005)
